Methane metabolism in Streptococcus sp. 1643
Subsystem of 2576376.3 (emmamglass/Bacterial_Pathogens_GENRE_Database), a genome-scale metabolic model of Streptococcus sp. 1643. It holds 6 reactions and 7 genes.
The model file names no subsystems; reactions are grouped by the subsystem or pathway that their identifiers have in BiGG, VMH, KEGG or MetaCyc, so a group may be only a fragment of its pathway.
Identifiers like smb:smi_1123 are KEGG genes, often of other species, which seem to stand in for this genome's matching genes.

reaction | equation | compartment | EC | gene rule | PMID
rxn15964_c: 5,10-methylenetetrahydromethanopterin:glycine hydroxymethyltransferase | H4MPT + L-Serine <=> 5,10-Methylenetetrahydromethanopterin + H2O + Glycine | cytosol | 2.1.2.-, 2.1.2.1 | smb:smi_1123 or fnc:HMPREF0946_01282 | -
rxn38706_c: S-FORMYLGLUTATHIONE-HYDROLASE-RXN | S-Formylglutathione + H2O <=> GSH + Formate + H+ | cytosol | 3.1.2.12 | pgi:PG_0425 | -
rxn31335_c: Fructose-Bisphosphate Aldolase, Putative | Glycerone-phosphate + Glyceraldehyde3-phosphate <=> D-fructose-1,6-bisphosphate | cytosol | 4.1.2.13 | sor:SOR_1434 | -
rxn34257_c: Phosphofructokinase | ATP + D-fructose-6-phosphate <=> ADP + H+ + D-fructose-1,6-bisphosphate | cytosol | 2.7.1.11 | stv:V470_05360 | -
rxn03644_c: D-Arabino-Hex-3-Ulose-6-Phosphate Isomerase | D-arabino-6-Phospho-hex-3-ulose <=> D-fructose-6-phosphate | cytosol | 5.3.1.27 | erb:A4V01_19470 | -
rxn16235_c: (2S)-Lactyl-2-Diphospho-5'-Guanosine:7,8-Didemethyl-8-Hydroxy-5-Deazariboflavin Lactylphosphotransferase | 7,8-didemethyl-8-hydroxy-5-deazariboflavin + lactyl-(2)-diphospho-(5')-guanosine => 10-[(2S,3S,4R)-5-{[(1S)-1-carboxylatoethyl phosphonato]oxy}-2,3,4-trihydroxypentyl]-8-hydroxy- 2,4-dioxo-2H,3H,4H,10H-pyrimido[4,5-b]quinolin-3-ide + H+ + GMP | cytosol | 2.7.8.28 | msi:Msm_0974 | -

Genes: smb:smi_1123, fnc:HMPREF0946_01282, pgi:PG_0425, sor:SOR_1434, erb:A4V01_19470, msi:Msm_0974, stv:V470_05360